Organism: Saccharomyces cerevisiae
Category: Metabolite Pathway / Metabolic

Description:
The biosynthesis of cardiolipin (CL) begins in the endoplasmic reticulum. Glycerone phosphate interacts with an NADPH resulting in the release of NADP and glycerol 3-phosphate. Glycerol 3-phosphate reacts with glycerol-3-phosphate O-acyltransferase resulting in the release of 1-acyl-sn-glycerol 3-phosphate (lysophosphatidic acid or LysoPA). The resulting compound reacts with an acyl-CoA via lysophosphatidate acyltransferase, resulting in the release of a phosphatidic acid (PA or 1,2-diacyl-sn-glycerol 3-phosphate). Phosphatidic acid is transported to the mitochondrial outer membrane. Once in, it gets transported into the mitochondrial inner membrane. The phosphatidic acid reacts with cytidine triphosphate through a phosphatidate cytidyltransferase resulting in the release of a CDP-diacylglycerol (CDP-DG). The resulting compound reacts with a glycerol 3-phosphate through a CDP-diacylglycerol-glycerol-3-phosphate 3-phosphatidyltransferase resulting in the release of cytidine monophosphate and phosphatidylglycerophosphate (PGP). PGP reacts with phosphatidylglycerophosphatase GEP4 resulting in the release of phosphatidylglycerol (PG). PG reacts with a CDP-DG through a cardiolipin synthase resulting in the release of CL and cytidine monophosphate. Cardiolipin remodelling begins with the removal of an acyl chain to form 1-monolysocardiolipin (1-MLCL) via the lipase Cld1p. This is followed by the enzyme Taz1p transferring an acyl chain from a phospholipid (e.g. phosphatidylcholine) to reform cardiolipin.

Steps:
1. Hydrogen Ion + Glycerone phosphate + NADPH => NADP + Glycerol 3-phosphate
2. (2E)-Hexadecenoyl-CoA + Glycerol 3-phosphate => Coenzyme A + 1-palmitoylglycerol 3-phosphate; catalysed by Glycerol-3-phosphate O-acyltransferase (GPT2, SCT1)
3. Palmityl-CoA + 1-palmitoylglycerol 3-phosphate => Coenzyme A + PA(14:1(9Z)/16:0); catalysed by oleoyl-CoA: lysophosphatidate acyltransferase (LOA1, ALE1, TGL4, SLC1, TGL5)
4. Transport: PA(14:1(9Z)/16:0) [Mitochondrial Outer Membrane] => PA(14:1(9Z)/16:0) [Inner Membrane]; transporter: Ups1/Mdm35p heterodimer (UPS1, MDM35)
5. Transport: PA(14:1(9Z)/16:0) [Endoplasmic Reticulum] => PA(14:1(9Z)/16:0) [Mitochondrial Outer Membrane]; transporter: ERMES COMPLEX (MMM1, MDM12, MDM10, MDM34)
6. Cytidine triphosphate + Hydrogen Ion + PA(14:1(9Z)/16:0) => Pyrophosphate + CDP-DG(14:1(9Z)/16:0); catalysed by Phosphatidate cytidylyltransferase (CDS1, TAM41); EC 2.7.7.41
7. CDP-DG(14:1(9Z)/16:0) + Glycerol 3-phosphate => Cytidine monophosphate + PGP(14:1(9Z)/16:0) + Hydrogen Ion; catalysed by CDP-diacylglycerol--glycerol-3-phosphate 3-phosphatidyltransferase (PGS1); EC 2.7.8.5
8. Water + PGP(14:1(9Z)/16:0) => PG(14:1(9Z)/16:0) + Phosphate; catalysed by Phosphatidylglycerophosphatase GEP4, mitochondrial (GEP4); EC 3.1.3.27
9. PG(14:1(9Z)/16:0) + CDP-DG(16:0/16:0) => Cytidine monophosphate + CL(14:1(9Z)/16:0/20:1(13Z)/22:1(11Z)) + Hydrogen Ion; catalysed by Cardiolipin synthase (CMP-forming) (CRD1); EC 2.7.8.41
10. CL(14:1(9Z)/16:0/20:1(13Z)/22:1(11Z)) => CL(14:1(9Z)/16:0/20:1(13Z)/22:1(11Z)) (the change is not specified)
11. CL(14:1(9Z)/16:0/20:1(13Z)/22:1(11Z)) => 1-MLCL(0:0/16:0/16:0/16:0); catalysed by lipase Cldp1 (CENPK1137D_3078)
12. 1-MLCL(0:0/16:0/16:0/16:0) => 2-MLCL(16:0/16:0/16:0/0:0)
13. 2-MLCL(16:0/16:0/16:0/0:0) => 2-MLCL(16:0/16:0/16:0/0:0) (the change is not specified)
14. 2-MLCL(16:0/16:0/16:0/0:0) => CL(14:1(9Z)/16:0/20:1(13Z)/22:1(11Z)); catalysed by transacylase Taz1p (CENPK1137D_1833)

Proteins:
Glycerol-3-phosphate O-acyltransferase 2 (GPT2, P36148); Glycerol-3-phosphate O-acyltransferase 1 (SCT1, P32784); acyl-CoA:lyso-phospholipid acyltransferase (ALE1, Q08548); Probable 1-acyl-sn-glycerol-3-phosphate acyltransferase (SLC1, P33333); Lipase 4 (TGL4, P36165); Lysophosphatidic acid:oleoyl-CoA acyltransferase 1 (LOA1, Q06508); Lipase 5 (TGL5, Q12043); CDP-diacylglycerol--glycerol-3-phosphate 3-phosphatidyltransferase (PGS1, P25578); Phosphatidate cytidylyltransferase, mitochondrial (TAM41, P53230); Phosphatidylglycerophosphatase GEP4, mitochondrial (GEP4, P38812); Protein UPS1, mitochondrial (UPS1, Q05776); Mitochondrial distribution and morphology protein 34 (MDM34, P53083); Phosphatidate cytidylyltransferase (CDS1, P38221); Mitochondrial distribution and morphology protein 35 (MDM35, O60200); Maintenance of mitochondrial morphology protein 1 (MMM1, P41800); Mitochondrial distribution and morphology protein 10 (MDM10, P18409); Mitochondrial distribution and morphology protein 12 (MDM12, Q92328); Cardiolipin synthase (CMP-forming) (CRD1, Q07560); lipase Cldp1 (CENPK1137D_3078, N1P9W4); transacylase Taz1p (CENPK1137D_1833, N1NWI7)

Metabolites:
(2E)-Hexadecenoyl-CoA; 1-MLCL(0:0/16:0/16:0/16:0); 1-palmitoylglycerol 3-phosphate; 2-MLCL(16:0/16:0/16:0/0:0); CDP-DG(14:1(9Z)/16:0); CDP-DG(16:0/16:0); CL(14:1(9Z)/16:0/20:1(13Z)/22:1(11Z)); Coenzyme A; Cytidine monophosphate; Cytidine triphosphate; Glycerol 3-phosphate; Glycerone phosphate; Hydrogen Ion; NADP; NADPH; PA(14:1(9Z)/16:0); PG(14:1(9Z)/16:0); PGP(14:1(9Z)/16:0); Palmityl-CoA; Phosphate; Pyrophosphate; Water

References:
PMID 8196651, PMID 7961476, PMID 15210723, PMID 7476212, PMID 8789261, PMID 9169874, PMID 11544256, PMID 8196765, PMID 24374639, PMID 7608137, PMID 1332308, PMID 8972579, PMID 8203164

Pathway: Cardiolipin Biosynthesis CL(14:1(9Z)/16:0/20:1(13Z)/22:1(11Z)) (SMP0010231, PW011089)